A KEGG organism pathway
Organism: Halobacterium sp. DL1 (Prokaryotes > Archaea > Methanobacteriota > Halobacterium) (part 3 of 5)
Derived from the reference map by orthology, which does not show that the pathway is active here.

Reaction sequence 37:
3. 3-Dehydroquinate <=> 3-Dehydroshikimate. 3-Dehydroquinate <=> 3-Dehydroshikimate + H2O (R03084, EC 4.2.1.10). Catalysed by 3-dehydroquinate dehydratase I: HALDL1_05745.
4. 3-Dehydroshikimate <=> Shikimate. Shikimate + NADP+ <=> 3-Dehydroshikimate + NADPH + H+ (R02413, EC 1.1.1.25). Catalysed by shikimate dehydrogenase: HALDL1_06055.
5. Shikimate <=> Shikimate 3-phosphate. ATP + Shikimate <=> ADP + Shikimate 3-phosphate (R02412, EC 2.7.1.71). Catalysed by shikimate kinase: HALDL1_01390, HALDL1_09665.
6. Shikimate 3-phosphate <=> 5-O-(1-Carboxyvinyl)-3-phosphoshikimate. Phosphoenolpyruvate + Shikimate 3-phosphate <=> Orthophosphate + 5-O-(1-Carboxyvinyl)-3-phosphoshikimate (R03460, EC 2.5.1.19). Catalysed by 3-phosphoshikimate 1-carboxyvinyltransferase: HALDL1_09560.
7. 5-O-(1-Carboxyvinyl)-3-phosphoshikimate <=> Chorismate. 5-O-(1-Carboxyvinyl)-3-phosphoshikimate <=> Chorismate + Orthophosphate (R01714, EC 4.2.3.5). Catalysed by chorismate synthase: HALDL1_09550.

Reaction sequence 38 (genes listed for only part of it):
1. GTP <=> 2,5-Diamino-6-(5-phospho-D-ribosylamino)pyrimidin-4(3H)-one. Reaction R00425. No gene is listed for this step.
2. 2,5-Diamino-6-(5-phospho-D-ribosylamino)pyrimidin-4(3H)-one => 2,5-Diamino-6-(5-phospho-D-ribitylamino)pyrimidin-4(3H)-one. 2,5-Diamino-6-(5-phospho-D-ribosylamino)pyrimidin-4(3H)-one + NADH + H+ <=> 2,5-Diamino-6-(5-phospho-D-ribitylamino)pyrimidin-4(3H)-one + NAD+ (R09375, EC 1.1.1.302). Catalysed by 2,5-diamino-6-(ribosylamino)-4(3H)-pyrimidinone 5'-phosphate reductase: HALDL1_09735. Alternatively: 2,5-Diamino-6-(5-phospho-D-ribosylamino)pyrimidin-4(3H)-one + NADPH + H+ <=> 2,5-Diamino-6-(5-phospho-D-ribitylamino)pyrimidin-4(3H)-one + NADP+ (R09376, EC 1.1.1.302). Catalysed by 2,5-diamino-6-(ribosylamino)-4(3H)-pyrimidinone 5'-phosphate reductase: HALDL1_09735.
3. 2,5-Diamino-6-(5-phospho-D-ribitylamino)pyrimidin-4(3H)-one <=> 5-Amino-6-(5'-phospho-D-ribitylamino)uracil. Reaction R09377. No gene is listed for this step.
4. 5-Amino-6-(5'-phospho-D-ribitylamino)uracil <=> 5-Amino-6-(1-D-ribitylamino)uracil. Reaction R07280. No gene is listed for this step.
5. New starting compound: D-Ribulose 5-phosphate <=> L-3,4-Dihydroxybutan-2-one 4-phosphate. D-Ribulose 5-phosphate <=> L-3,4-Dihydroxybutan-2-one 4-phosphate + Formate (R07281, EC 4.1.99.12). Catalysed by 3,4-dihydroxy 2-butanone 4-phosphate synthase: HALDL1_15540.
6. 5-Amino-6-(1-D-ribitylamino)uracil + L-3,4-Dihydroxybutan-2-one 4-phosphate <=> 6,7-Dimethyl-8-(D-ribityl)lumazine. 5-Amino-6-(1-D-ribitylamino)uracil + L-3,4-Dihydroxybutan-2-one 4-phosphate <=> 6,7-Dimethyl-8-(D-ribityl)lumazine + 2 H2O + Orthophosphate (R04457, EC 2.5.1.78). Catalysed by 6,7-dimethyl-8-ribityllumazine synthase: HALDL1_07345.
7. 6,7-Dimethyl-8-(D-ribityl)lumazine <=> Riboflavin. 2 6,7-Dimethyl-8-(D-ribityl)lumazine <=> Riboflavin + 5-Amino-6-(1-D-ribitylamino)uracil (R00066, EC 2.5.1.9). Catalysed by riboflavin synthase: HALDL1_03185.
8. Riboflavin <=> FMN. Reaction R00549. No gene is listed for this step.
9. FMN <=> FAD. ATP + FMN <=> Diphosphate + FAD (R00161, EC 2.7.7.2). Catalysed by FAD synthetase: HALDL1_08300, HALDL1_15880.

Reaction sequence 39 (genes listed for only part of it):
1. L-2-Aminoadipate <=> LysW-gamma-L-alpha-aminoadipate. Reaction R09775. No gene is listed for this step.
2. LysW-gamma-L-alpha-aminoadipate <=> LysW-gamma-L-alpha-aminoadipyl 6-phosphate. LysW-gamma-L-alpha-aminoadipate + ATP <=> LysW-gamma-L-alpha-aminoadipyl 6-phosphate + ADP (R09776, EC 2.7.2.17). Catalysed by [amino group carrier protein]-L-2-aminoadipate/L-glutamate 6-kinase: HALDL1_01645.
3. LysW-gamma-L-alpha-aminoadipyl 6-phosphate <=> LysW-gamma-L-alpha-aminoadipate 6-semialdehyde. LysW-gamma-L-alpha-aminoadipyl 6-phosphate + NADPH + H+ <=> LysW-gamma-L-alpha-aminoadipate 6-semialdehyde + NADP+ + Orthophosphate (R09777, EC 1.2.1.103). Catalysed by [amino group carrier protein]-6-phospho-L-2-aminoadipate/5-phospho-L-glutamate reductase: HALDL1_01650.
4. LysW-gamma-L-alpha-aminoadipate 6-semialdehyde <=> LysW-gamma-L-lysine. LysW-gamma-L-alpha-aminoadipate 6-semialdehyde + L-Glutamate <=> LysW-gamma-L-lysine + 2-Oxoglutarate (R09778, EC 2.6.1.118). Catalysed by [amino-group carrier protein]-gamma-(L-lysyl/L-ornithyl)-L-glutamate aminotransferase: HALDL1_01640.
5. LysW-gamma-L-lysine <=> L-Lysine. LysW-gamma-L-lysine + H2O <=> L-Lysine + alpha-Aminoadipate carrier protein LysW (R09779, EC 3.5.1.130). Catalysed by [amino group carrier protein]-lysine/ornithine hydrolase: HALDL1_01635.

Reaction sequence 40 (genes listed for only part of it):
1. Uracil <=> 5,6-Dihydrouracil. Reaction R00978 or R00977. No gene is listed for this step.
2. 5,6-Dihydrouracil <=> 3-Ureidopropionate. 5,6-Dihydrouracil + H2O <=> 3-Ureidopropionate (R02269, EC 3.5.2.2). Catalysed by dihydropyrimidinase: HALDL1_11430.
3. 3-Ureidopropionate <=> beta-Alanine. 3-Ureidopropionate + H2O <=> beta-Alanine + CO2 + Ammonia (R00905, EC 3.5.1.6). Catalysed by beta-ureidopropionase / N-carbamoyl-L-amino-acid hydrolase: HALDL1_13460.
4. New starting compound: Thymine <=> (R)-5,6-Dihydrothymine. Reaction R01415 or R11026. No gene is listed for this step.
5. (R)-5,6-Dihydrothymine <=> (R)-3-Ureidoisobutyrate. (R)-5,6-Dihydrothymine + H2O <=> (R)-3-Ureidoisobutyrate (R03055, EC 3.5.2.2). Catalysed by dihydropyrimidinase: HALDL1_11430.
6. (R)-3-Ureidoisobutyrate <=> (R)-3-Amino-2-methylpropanoate. (R)-3-Ureidoisobutyrate + H2O <=> (R)-3-Amino-2-methylpropanoate + CO2 + Ammonia (R04666, EC 3.5.1.6). Catalysed by beta-ureidopropionase / N-carbamoyl-L-amino-acid hydrolase: HALDL1_13460.

Reaction sequence 41 (genes listed for only part of it):
1. IMP <=> Xanthosine 5'-phosphate. IMP + NAD+ + H2O <=> Xanthosine 5'-phosphate + NADH + H+ (R01130, EC 1.1.1.205). Catalysed by IMP dehydrogenase: HALDL1_11360.
2. Xanthosine 5'-phosphate <=> GMP. ATP + Xanthosine 5'-phosphate + Ammonia <=> AMP + Diphosphate + GMP (R01230, EC 6.3.5.2). Catalysed by GMP synthase (glutamine-hydrolysing): HALDL1_01970, HALDL1_05330, HALDL1_14170. Alternatively: ATP + Xanthosine 5'-phosphate + L-Glutamine + H2O <=> AMP + Diphosphate + GMP + L-Glutamate (R01231, EC 6.3.5.2). Catalysed by GMP synthase (glutamine-hydrolysing): HALDL1_01970, HALDL1_05330, HALDL1_14170.
3. GMP <=> GDP. Reaction R00332. No gene is listed for this step.
4. GDP <=> GTP. ATP + GDP <=> ADP + GTP (R00330, EC 2.7.4.6). Catalysed by nucleoside-diphosphate kinase: HALDL1_11770.

Reaction sequence 42:
1. Chorismate <=> Prephenate (R01715, EC 5.4.99.5). Catalysed by chorismate mutase: HALDL1_01385, HALDL1_09660.
2. Prephenate <=> Phenylpyruvate. Prephenate <=> Phenylpyruvate + H2O + CO2 (R01373, EC 4.2.1.51). Catalysed by prephenate dehydratase: HALDL1_02385.
3. Phenylpyruvate <=> L-Phenylalanine. L-Phenylalanine + 2-Oxoglutarate <=> Phenylpyruvate + L-Glutamate (R00694, EC 2.6.1.1, 2.6.1.9). Catalysed by aspartate aminotransferase: HALDL1_05975, HALDL1_06655, HALDL1_07340; histidinol-phosphate aminotransferase: HALDL1_11160.

Reaction sequence 43:
1. Chorismate <=> Prephenate. Reaction R01715 (HALDL1_01385, HALDL1_09660), as in step 1 of reaction sequence 42.
2. Prephenate <=> 3-(4-Hydroxyphenyl)pyruvate. Prephenate + NAD+ <=> 3-(4-Hydroxyphenyl)pyruvate + CO2 + NADH + H+ (R01728, EC 1.3.1.12). Catalysed by prephenate dehydrogenase: HALDL1_09580.
3. 3-(4-Hydroxyphenyl)pyruvate <=> L-Tyrosine. L-Tyrosine + 2-Oxoglutarate <=> 3-(4-Hydroxyphenyl)pyruvate + L-Glutamate (R00734, EC 2.6.1.1, 2.6.1.9). Catalysed by aspartate aminotransferase: HALDL1_05975, HALDL1_06655, HALDL1_07340; histidinol-phosphate aminotransferase: HALDL1_11160.

Reaction sequence 44 (genes listed for only part of it):
1. L-Glutamate <=> 4-Aminobutanoate. Reaction R00261. No gene is listed for this step.
2. 4-Aminobutanoate <=> Succinate semialdehyde. 4-Aminobutanoate + 2-Oxoglutarate <=> Succinate semialdehyde + L-Glutamate (R01648, EC 2.6.1.19). Catalysed by 4-aminobutyrate aminotransferase: HALDL1_11265, HALDL1_12065.
3. Succinate semialdehyde <=> Succinate. Succinate semialdehyde + NAD+ + H2O <=> Succinate + NADH + H+ (R00713, EC 1.2.1.16). Catalysed by succinate-semialdehyde dehydrogenase / glutarate-semialdehyde dehydrogenase: HALDL1_10205, HALDL1_11320, gabD2 (HALDL1_15620). Alternatively: Succinate semialdehyde + NADP+ + H2O <=> Succinate + NADPH + H+ (R00714, EC 1.2.1.16, 1.2.1.79). Catalysed by succinate-semialdehyde dehydrogenase / glutarate-semialdehyde dehydrogenase: HALDL1_10205, HALDL1_11320, gabD2.

Reaction sequence 45 (genes listed for only part of it):
1. Tetrahydrofolate <=> 5,10-Methylenetetrahydrofolate. 5,10-Methylenetetrahydrofolate + Glycine + H2O <=> Tetrahydrofolate + L-Serine (R00945, EC 2.1.2.1). Catalysed by glycine hydroxymethyltransferase: glyA (HALDL1_12245).
2. 5,10-Methylenetetrahydrofolate <=> 5,10-Methenyltetrahydrofolate. 5,10-Methylenetetrahydrofolate + NADP+ <=> 5,10-Methenyltetrahydrofolate + NADPH (R01220, EC 1.5.1.5). Catalysed by methylenetetrahydrofolate dehydrogenase (NADP+) / methenyltetrahydrofolate cyclohydrolase: HALDL1_12255.
3. 5,10-Methenyltetrahydrofolate <=> 10-Formyltetrahydrofolate. 5,10-Methenyltetrahydrofolate + H2O <=> 10-Formyltetrahydrofolate + H+ (R01655, EC 3.5.4.9). Catalysed by methylenetetrahydrofolate dehydrogenase (NADP+) / methenyltetrahydrofolate cyclohydrolase: HALDL1_12255.
4. 10-Formyltetrahydrofolate <=> Tetrahydrofolate. Reaction R00943. No gene is listed for this step.

Reaction sequence 46 (genes listed for only part of it):
1. beta-D-Glucose 6-phosphate <=> D-Glucono-1,5-lactone 6-phosphate. beta-D-Glucose 6-phosphate + NAD+ <=> D-Glucono-1,5-lactone 6-phosphate + NADH + H+ (R10907, EC 1.1.1.388). Catalysed by NAD+ dependent glucose-6-phosphate dehydrogenase: HALDL1_04035.
2. D-Glucono-1,5-lactone 6-phosphate <=> 6-Phospho-D-gluconate. Reaction R02035. No gene is listed for this step.
3. 6-Phospho-D-gluconate <=> D-Ribulose 5-phosphate. 6-Phospho-D-gluconate + NADP+ <=> D-Ribulose 5-phosphate + CO2 + NADPH + H+ (R01528, EC 1.1.1.44). Catalysed by 6-phosphogluconate dehydrogenase: HALDL1_02870. Alternatively: 6-Phospho-D-gluconate + NAD+ <=> D-Ribulose 5-phosphate + CO2 + NADH + H+ (R10221, EC 1.1.1.343). Catalysed by 6-phosphogluconate dehydrogenase: HALDL1_02870.

Reaction sequence 47 (genes listed for only part of it):
1. 3-Phospho-D-glycerate <=> 3-Phosphonooxypyruvate. 3-Phospho-D-glycerate + NAD+ <=> 3-Phosphonooxypyruvate + NADH + H+ (R01513, EC 1.1.1.95). Catalysed by D-3-phosphoglycerate dehydrogenase / 2-oxoglutarate reductase: HALDL1_01590.
2. 3-Phosphonooxypyruvate <=> O-Phospho-L-serine. Reaction R04173. No gene is listed for this step.
3. O-Phospho-L-serine <=> L-Serine. O-Phospho-L-serine + H2O <=> L-Serine + Orthophosphate (R00582, EC 3.1.3.3). Catalysed by phosphoserine phosphatase: HALDL1_01575.

Reaction sequence 48 (genes listed for only part of it):
1. L-Methionine <=> S-Adenosyl-L-methionine. Orthophosphate + Diphosphate + S-Adenosyl-L-methionine <=> ATP + L-Methionine + H2O (R00177, EC 2.5.1.6). Catalysed by S-adenosylmethionine synthetase: HALDL1_09930.
2. S-Adenosyl-L-methionine <=> S-Adenosyl-L-homocysteine. Reaction R04858. No gene is listed for this step.
3. S-Adenosyl-L-homocysteine <=> L-Homocysteine. S-Adenosyl-L-homocysteine + H2O <=> Adenosine + L-Homocysteine (R00192, EC 3.13.2.1). Catalysed by adenosylhomocysteinase: HALDL1_02225.
4. L-Serine + L-Homocysteine <=> L-Cystathionine. Reaction R01290. No gene is listed for this step.

Reaction sequence 49 (genes listed for only part of it):
1. L-Arginine <=> Agmatine. L-Arginine <=> Agmatine + CO2 (R00566, EC 4.1.1.19). Catalysed by arginine decarboxylase: HALDL1_14920.
2. Agmatine <=> Putrescine. Agmatine + H2O <=> Putrescine + Urea (R01157, EC 3.5.3.11). Catalysed by agmatinase: HALDL1_11255, HALDL1_13455, HALDL1_13810.
3. New starting compound: S-Adenosyl-L-methionine <=> S-Adenosylmethioninamine. Reaction R00178. No gene is listed for this step.
4. S-Adenosylmethioninamine + Putrescine <=> Spermidine. Reaction R01920. No gene is listed for this step.

Reaction sequence 50 (genes listed for only part of it):
1. Siroheme <=> 12,18-Didecarboxysiroheme. Siroheme <=> 12,18-Didecarboxysiroheme + 2 CO2 (R12000, EC 4.1.1.111). Catalysed by siroheme decarboxylase: HALDL1_13875, HALDL1_14550.
2. 12,18-Didecarboxysiroheme <=> Fe-coproporphyrin III. Reaction R12001. No gene is listed for this step.
3. Fe-coproporphyrin III <=> Heme. Fe-coproporphyrin III + 2 Hydrogen peroxide <=> Heme + 2 CO2 + 4 H2O (R11522, EC 1.3.98.5). Catalysed by hydrogen peroxide-dependent heme synthase: HALDL1_15020.

Reaction sequence 51 (genes listed for only part of it):
1. Octanoyl-[acp] <=> [Lipoyl-carrier protein E2]-N6-octanoyl-L-lysine. Reaction R12427. No gene is listed for this step.
2. [Lipoyl-carrier protein E2]-N6-octanoyl-L-lysine <=> Enzyme N6-(dihydrolipoyl)lysine. [Lipoyl-carrier protein E2]-N6-octanoyl-L-lysine + [Fe-S] cluster scaffold protein carrying a [4Fe-4S]2+ cluster + 2 S-Adenosyl-L-methionine + 2 Reduced [2Fe-2S] ferredoxin + 8 H+ <=> Enzyme N6-(dihydrolipoyl)lysine + [Fe-S] cluster scaffold protein + 2 Hydrogen sulfide + 4 Fe2+ + 2 L-Methionine + 2 5'-Deoxyadenosine + 2 Oxidized [2Fe-2S] ferredoxin (R12423, EC 2.8.1.8). Catalysed by lipoyl synthase: HALDL1_02420.
3. From the substrate of step 1: Octanoyl-[acp] <=> [Glycine cleavage system H]-N6-octanoyl-L-lysine. Reaction R12428. No gene is listed for this step.
4. [Glycine cleavage system H]-N6-octanoyl-L-lysine <=> Dihydrolipoylprotein. [Glycine cleavage system H]-N6-octanoyl-L-lysine + [Fe-S] cluster scaffold protein carrying a [4Fe-4S]2+ cluster + 2 S-Adenosyl-L-methionine + 2 Reduced [2Fe-2S] ferredoxin + 8 H+ <=> Dihydrolipoylprotein + [Fe-S] cluster scaffold protein + 2 Hydrogen sulfide + 4 Fe2+ + 2 L-Methionine + 2 5'-Deoxyadenosine + 2 Oxidized [2Fe-2S] ferredoxin (R12424, EC 2.8.1.8). Catalysed by lipoyl synthase: HALDL1_02420.

Reaction sequence 52 (genes listed for only part of it):
1. UDP-glucose <=> UDP-glucuronate. UDP-glucose + H2O + 2 NAD+ <=> UDP-glucuronate + 2 NADH + 2 H+ (R00286, EC 1.1.1.22). Catalysed by UDPglucose 6-dehydrogenase: HALDL1_11090.
2. UDP-glucuronate <=> UDP-D-xylose. UDP-glucuronate <=> UDP-D-xylose + CO2 (R01384, EC 4.1.1.35). Catalysed by UDP-glucuronate decarboxylase: HALDL1_10990.
3. UDP-D-xylose <=> UDP-L-arabinose. Reaction R01473. No gene is listed for this step.

Reaction sequence 53 (genes listed for only part of it):
1. D-Mannose <=> D-Mannose 6-phosphate. Reaction R01326. No gene is listed for this step.
2. D-Mannose 6-phosphate <=> D-Mannose 1-phosphate (R01818, EC 5.4.2.8). Catalysed by phosphomannomutase / phosphoglucomutase: HALDL1_16105.
3. D-Mannose 1-phosphate <=> GDP-mannose. GTP + D-Mannose 1-phosphate <=> Diphosphate + GDP-mannose (R00885, EC 2.7.7.13). Catalysed by mannose-1-phosphate guanylyltransferase: HALDL1_15765.

Further reactions:
Acetoacetyl-[acp] <=> (3R)-3-Hydroxybutanoyl-[acyl-carrier protein]. (3R)-3-Hydroxybutanoyl-[acyl-carrier protein] + NADP+ <=> Acetoacetyl-[acp] + NADPH + H+ (R04533, EC 1.1.1.100). Catalysed by 3-oxoacyl-[acyl-carrier protein] reductase: HALDL1_03235, HALDL1_04900, HALDL1_11315, fabG (HALDL1_15560).
3-Oxohexanoyl-[acp] <=> (3R)-3-Hydroxyhexanoyl-[acyl-carrier protein]. (3R)-3-Hydroxyhexanoyl-[acyl-carrier protein] + NADP+ <=> 3-Oxohexanoyl-[acp] + NADPH + H+ (R04953, EC 1.1.1.100). Catalysed by 3-oxoacyl-[acyl-carrier protein] reductase: HALDL1_03235, HALDL1_04900, HALDL1_11315, fabG.
3-Oxooctanoyl-[acp] <=> (3R)-3-Hydroxyoctanoyl-[acyl-carrier protein]. (3R)-3-Hydroxyoctanoyl-[acyl-carrier protein] + NADP+ <=> 3-Oxooctanoyl-[acp] + NADPH + H+ (R04536, EC 1.1.1.100). Catalysed by 3-oxoacyl-[acyl-carrier protein] reductase: HALDL1_03235, HALDL1_04900, HALDL1_11315, fabG.
3-Oxodecanoyl-[acp] <=> (3R)-3-Hydroxydecanoyl-[acyl-carrier protein]. (3R)-3-Hydroxydecanoyl-[acyl-carrier protein] + NADP+ <=> 3-Oxodecanoyl-[acp] + NADPH (R04534, EC 1.1.1.100). Catalysed by 3-oxoacyl-[acyl-carrier protein] reductase: HALDL1_03235, HALDL1_04900, HALDL1_11315, fabG.
3-Oxododecanoyl-[acp] <=> (3R)-3-Hydroxydodecanoyl-[acyl-carrier protein]. (3R)-3-Hydroxydodecanoyl-[acyl-carrier protein] + NADP+ <=> 3-Oxododecanoyl-[acp] + NADPH + H+ (R04964, EC 1.1.1.100). Catalysed by 3-oxoacyl-[acyl-carrier protein] reductase: HALDL1_03235, HALDL1_04900, HALDL1_11315, fabG.
3-Oxotetradecanoyl-[acp] <=> (3R)-3-Hydroxytetradecanoyl-[acyl-carrier protein]. (3R)-3-Hydroxytetradecanoyl-[acyl-carrier protein] + NADP+ <=> 3-Oxotetradecanoyl-[acp] + NADPH + H+ (R04566, EC 1.1.1.100). Catalysed by 3-oxoacyl-[acyl-carrier protein] reductase: HALDL1_03235, HALDL1_04900, HALDL1_11315, fabG.
3-Oxohexadecanoyl-[acp] <=> (3R)-3-Hydroxypalmitoyl-[acyl-carrier protein]. (3R)-3-Hydroxypalmitoyl-[acyl-carrier protein] + NADP+ <=> 3-Oxohexadecanoyl-[acp] + NADPH + H+ (R04543, EC 1.1.1.100). Catalysed by 3-oxoacyl-[acyl-carrier protein] reductase: HALDL1_03235, HALDL1_04900, HALDL1_11315, fabG.
Acetyl-CoA <=> Malonyl-CoA. ATP + Acetyl-CoA + HCO3- <=> ADP + Orthophosphate + Malonyl-CoA (R00742, EC 6.4.1.2). Catalysed by acetyl-CoA carboxylase biotin carboxyl carrier protein: HALDL1_04430; acetyl-CoA/propionyl-CoA/long-chain acyl-CoA carboxylase, biotin carboxylase, biotin carboxyl carrier protein: HALDL1_04455, HALDL1_12615; acetyl-CoA/propionyl-CoA carboxylase carboxyl transferase subunit: HALDL1_12630; acetyl-CoA/propionyl-CoA carboxylase, PccX subunit: HALDL1_12625.
trans,trans-Farnesyl diphosphate <=> Presqualene diphosphate. 2 trans,trans-Farnesyl diphosphate <=> Diphosphate + Presqualene diphosphate (R00702, EC 2.5.1.21). Catalysed by farnesyl-diphosphate farnesyltransferase: HALDL1_07580.
Presqualene diphosphate <=> Squalene. Presqualene diphosphate + NADPH + H+ <=> Diphosphate + Squalene + NADP+ (R02872, EC 2.5.1.21). Catalysed by farnesyl-diphosphate farnesyltransferase: HALDL1_07580.
Catechol <=> 2-Hydroxymuconate semialdehyde. Catechol + Oxygen <=> 2-Hydroxymuconate semialdehyde (R00816, EC 1.13.11.2). Catalysed by catechol 2,3-dioxygenase: HALDL1_05275.
2-Hydroxy-2,4-pentadienoate <=> 4-Hydroxy-2-oxopentanoate. 2-Hydroxy-2,4-pentadienoate + H2O <=> 4-Hydroxy-2-oxopentanoate (R02601, EC 4.2.1.80). Catalysed by 2-keto-4-pentenoate hydratase: HALDL1_15840.
4-Hydroxy-2-oxopentanoate <=> Pyruvate + Acetaldehyde. Acetaldehyde + Pyruvate <=> 4-Hydroxy-2-oxopentanoate (R00750, EC 4.1.3.39). Catalysed by 4-hydroxy 2-oxovalerate aldolase: HALDL1_15855.
Acetaldehyde <=> Acetyl-CoA. Acetaldehyde + CoA + NAD+ <=> Acetyl-CoA + NADH + H+ (R00228, EC 1.2.1.10). Catalysed by acetaldehyde dehydrogenase: HALDL1_15850.
4-Methylcatechol <=> 2-Hydroxy-5-methyl-cis,cis-muconic semialdehyde. 4-Methylcatechol + Oxygen <=> 2-Hydroxy-5-methyl-cis,cis-muconic semialdehyde (R05295, EC 1.13.11.2). Catalysed by catechol 2,3-dioxygenase: HALDL1_05275.
3-Oxo-OPC8-CoA <=> OPC6-CoA. OPC6-CoA + Acetyl-CoA <=> CoA + 3-Oxo-OPC8-CoA (R07891, EC 2.3.1.16). Catalysed by acetyl-CoA acyltransferase: HALDL1_15175.
3-Oxo-OPC6-CoA <=> OPC4-CoA. OPC4-CoA + Acetyl-CoA <=> CoA + 3-Oxo-OPC6-CoA (R07895, EC 2.3.1.16). Catalysed by acetyl-CoA acyltransferase: HALDL1_15175.
3-Oxo-OPC4-CoA <=> (+)-7-Isojasmonic acid CoA. (+)-7-Isojasmonic acid CoA + Acetyl-CoA <=> CoA + 3-Oxo-OPC4-CoA (R07899, EC 2.3.1.16). Catalysed by acetyl-CoA acyltransferase: HALDL1_15175.
Pyruvate <=> Phosphoenolpyruvate. ATP + Pyruvate + H2O <=> AMP + Phosphoenolpyruvate + Orthophosphate (R00199, EC 2.7.9.2). Catalysed by pyruvate, water dikinase: HALDL1_05825.
(R)-3-Hydroxybutanoyl-CoA <=> Crotonoyl-CoA. (R)-3-Hydroxybutanoyl-CoA <=> Crotonoyl-CoA + H2O (R03027, EC 4.2.1.55). Catalysed by 3-hydroxybutyryl-CoA dehydratase: HALDL1_10140.
(2S)-Ethylmalonyl-CoA <=> (2R)-Ethylmalonyl-CoA (R09979, EC 5.1.99.1). Catalysed by methylmalonyl-CoA/ethylmalonyl-CoA epimerase: HALDL1_04620, HALDL1_06515.
2-Oxoglutarate <=> L-Glutamate. L-Glutamate + NADP+ + H2O <=> 2-Oxoglutarate + Ammonia + NADPH + H+ (R00248, EC 1.4.1.3). Catalysed by glutamate dehydrogenase (NAD(P)+): HALDL1_07330, HALDL1_07770.
D-Erythrose 4-phosphate + Glycerone phosphate <=> Sedoheptulose 1,7-bisphosphate. Sedoheptulose 1,7-bisphosphate <=> Glycerone phosphate + D-Erythrose 4-phosphate (R01829, EC 4.1.2.13). Catalysed by fructose-bisphosphate aldolase, class I: HALDL1_07595.
D-Ribose 5-phosphate <=> D-Ribulose 5-phosphate (R01056, EC 5.3.1.6). Catalysed by ribose 5-phosphate isomerase A: HALDL1_02055.
7,8-Dihydroneopterin 3'-triphosphate <=> 7,8-Dihydroneopterin. 7,8-Dihydroneopterin 3'-triphosphate + 3 H2O <=> 7,8-Dihydroneopterin + 3 Orthophosphate (R04620, EC 3.1.3.1). Catalysed by alkaline phosphatase D: HALDL1_10435.
7,8-Dihydroneopterin <=> 6-(Hydroxymethyl)-7,8-dihydropterin. 7,8-Dihydroneopterin <=> Glycolaldehyde + 6-(Hydroxymethyl)-7,8-dihydropterin (R03504, EC 4.1.2.25). Catalysed by dihydroneopterin aldolase: HALDL1_04025.
6-(Hydroxymethyl)-7,8-dihydropterin <=> 6-Hydroxymethyl-7,8-dihydropterin diphosphate. ATP + 6-(Hydroxymethyl)-7,8-dihydropterin <=> AMP + 6-Hydroxymethyl-7,8-dihydropterin diphosphate (R03503, EC 2.7.6.3). Catalysed by 2-amino-4-hydroxy-6-hydroxymethyldihydropteridine diphosphokinase: HALDL1_10475.
6-(Hydroxymethyl)-7,8-dihydropterin <=> Dihydropteroate. 6-(Hydroxymethyl)-7,8-dihydropterin + 4-Aminobenzoate <=> Dihydropteroate + H2O (R03066, EC 2.5.1.15). Catalysed by dihydropteroate synthase: HALDL1_10480; dihydrofolate synthase / dihydropteroate synthase: HALDL1_06225.
6-Hydroxymethyl-7,8-dihydropterin diphosphate <=> Dihydropteroate. 6-Hydroxymethyl-7,8-dihydropterin diphosphate + 4-Aminobenzoate <=> Diphosphate + Dihydropteroate (R03067, EC 2.5.1.15). Catalysed by dihydropteroate synthase: HALDL1_10480; dihydrofolate synthase / dihydropteroate synthase: HALDL1_06225.
Dihydropteroate <=> Dihydrofolate. ATP + Dihydropteroate + L-Glutamate <=> ADP + Orthophosphate + Dihydrofolate (R02237, EC 6.3.2.12). Catalysed by dihydrofolate synthase / dihydropteroate synthase: HALDL1_06225.
5'-Methylthioadenosine <=> S-Methyl-5-thio-D-ribose 1-phosphate. 5'-Methylthioadenosine + Orthophosphate <=> Adenine + S-Methyl-5-thio-D-ribose 1-phosphate (R01402, EC 2.4.2.28). Catalysed by 5'-methylthioadenosine phosphorylase: HALDL1_05850.
Sirohydrochlorin <=> Cobalt-sirohydrochlorin. Sirohydrochlorin + Cobalt ion <=> Cobalt-sirohydrochlorin + 2 H+ (R05807, EC 4.99.1.3). Catalysed by sirohydrochlorin cobaltochelatase: HALDL1_10845.
Geranylgeranyl diphosphate <=> Prephytoene diphosphate. 2 Geranylgeranyl diphosphate <=> Diphosphate + Prephytoene diphosphate (R02065, EC 2.5.1.32). Catalysed by 15-cis-phytoene synthase: HALDL1_13215.
Prephytoene diphosphate <=> 15-cis-Phytoene. Prephytoene diphosphate <=> Diphosphate + 15-cis-Phytoene (R04218, EC 2.5.1.32). Catalysed by 15-cis-phytoene synthase: HALDL1_13215.
5-Oxopentanoate <=> Glutarate. 5-Oxopentanoate + NAD+ + H2O <=> Glutarate + NADH + H+ (R02401, EC 1.2.1.20). Catalysed by succinate-semialdehyde dehydrogenase / glutarate-semialdehyde dehydrogenase: HALDL1_10205, HALDL1_11320, gabD2.
(S)-2-Hydroxyglutarate <=> 2-Oxoglutarate. (S)-2-Hydroxyglutarate + Quinone <=> 2-Oxoglutarate + Hydroquinone (R12217, EC 1.1.5.13). Catalysed by (S)-2-hydroxyglutarate dehydrogenase: HALDL1_08000.
Glutaryl-CoA <=> Crotonoyl-CoA. Glutaryl-CoA + Electron-transferring flavoprotein <=> Crotonoyl-CoA + Reduced electron-transferring flavoprotein + CO2 (R02488, EC 1.3.8.6). Catalysed by glutaryl-CoA dehydrogenase: HALDL1_01965.
L-Serine <=> Hydroxypyruvate. L-Serine + Glyoxylate <=> Hydroxypyruvate + Glycine (R00588, EC 2.6.1.45). Catalysed by alanine-glyoxylate transaminase / serine-glyoxylate transaminase / serine-pyruvate transaminase: HALDL1_12465.
alpha-D-Glucose 6-phosphate <=> beta-D-Glucose 6-phosphate (R02739, EC 5.3.1.9). Catalysed by glucose-6-phosphate isomerase: HALDL1_14880.
L-Glutamate <=> L-Glutamyl-tRNA(Glu). tRNA(Glu) + L-Glutamate + ATP <=> L-Glutamyl-tRNA(Glu) + Diphosphate + AMP (R05578, EC 6.1.1.17). Catalysed by glutamyl-tRNA synthetase: HALDL1_11715.
2-Phosphoglycolate <=> Glycolate. 2-Phosphoglycolate + H2O <=> Glycolate + Orthophosphate (R01334, EC 3.1.3.18). Catalysed by phosphoglycolate phosphatase: HALDL1_12350, HALDL1_13845; phosphoglycolate phosphatase: HALDL1_07945.
Glyoxylate + L-Glutamate <=> 2-Oxoglutarate + Glycine. Glycine + 2-Oxoglutarate <=> Glyoxylate + L-Glutamate (R00372, EC 2.6.1.44). Catalysed by alanine-glyoxylate transaminase / serine-glyoxylate transaminase / serine-pyruvate transaminase: HALDL1_12465.
Glyoxylate <=> Glycine. L-Alanine + Glyoxylate <=> Pyruvate + Glycine (R00369, EC 2.6.1.44). Catalysed by alanine-glyoxylate transaminase / serine-glyoxylate transaminase / serine-pyruvate transaminase: HALDL1_12465.
3-Ketoglutaryl-[acp] methyl ester <=> 3-Hydroxyglutaryl-[acp] methyl ester. 3-Ketoglutaryl-[acp] methyl ester + NADPH + H+ <=> 3-Hydroxyglutaryl-[acp] methyl ester + NADP+ (R10116, EC 1.1.1.100). Catalysed by 3-oxoacyl-[acyl-carrier protein] reductase: HALDL1_03235, HALDL1_04900, HALDL1_11315, fabG.
3-Ketopimeloyl-[acp] methyl ester <=> 3-Hydroxypimeloyl-[acp] methyl ester. 3-Ketopimeloyl-[acp] methyl ester + NADPH + H+ <=> 3-Hydroxypimeloyl-[acp] methyl ester + NADP+ (R10120, EC 1.1.1.100). Catalysed by 3-oxoacyl-[acyl-carrier protein] reductase: HALDL1_03235, HALDL1_04900, HALDL1_11315, fabG.
Adenylyl-[sulfur-carrier protein] <=> Thiocarboxy-[sulfur-carrier protein]. [Enzyme]-S-sulfanylcysteine + Adenylyl-[sulfur-carrier protein] + Reduced acceptor <=> AMP + Thiocarboxy-[sulfur-carrier protein] + [Enzyme]-cysteine + Acceptor (R07461, EC 2.8.1.4). Catalysed by tRNA uracil 4-sulfurtransferase: HALDL1_09935.
Thiamin monophosphate <=> Thiamin diphosphate. ATP + Thiamin monophosphate <=> ADP + Thiamin diphosphate (R00617, EC 2.7.4.16). Catalysed by thiamine-monophosphate kinase: HALDL1_14975.
Cob(II)yrinate a,c diamide <=> Adenosyl cobyrinate a,c diamide. 2 ATP + 2 Cob(II)yrinate a,c diamide + [Reduced NADPH---hemoprotein reductase] <=> 2 Triphosphate + 2 Adenosyl cobyrinate a,c diamide + [Oxidized NADPH---hemoprotein reductase] (R12184, EC 2.5.1.17). Catalysed by cob(I)alamin adenosyltransferase: HALDL1_12765; cob(I)alamin adenosyltransferase: HALDL1_04990.
Adenosyl cobyrinate hexaamide <=> Adenosyl cobinamide. ATP + Adenosyl cobyrinate hexaamide + (R)-1-Aminopropan-2-ol <=> ADP + Orthophosphate + Adenosyl cobinamide (R07302, EC 6.3.1.10). Catalysed by adenosylcobinamide-phosphate synthase: HALDL1_05000.
Adenosyl cobyrinate hexaamide <=> Adenosyl cobinamide phosphate. Adenosyl cobyrinate hexaamide + D-1-Aminopropan-2-ol O-phosphate + ATP <=> Adenosyl cobinamide phosphate + ADP + Orthophosphate (R06529, EC 6.3.1.10). Catalysed by adenosylcobinamide-phosphate synthase: HALDL1_05000.
Adenosyl cobinamide phosphate <=> Adenosine-GDP-cobinamide. Adenosyl cobinamide phosphate + GTP <=> Adenosine-GDP-cobinamide + Diphosphate (R05222, EC 2.7.7.62). Catalysed by adenosylcobinamide-phosphate guanylyltransferase: HALDL1_05010.
Adenosine-GDP-cobinamide + alpha-Ribazole <=> Cobamide coenzyme. Cobamide coenzyme + GMP <=> Adenosine-GDP-cobinamide + alpha-Ribazole (R05223, EC 2.7.8.26). Catalysed by adenosylcobinamide-GDP ribazoletransferase: HALDL1_05005.
2-Hydroxy-6-ketononatrienedioate <=> 2-Hydroxy-2,4-pentadienoate. 2-Hydroxy-6-ketononatrienedioate + H2O <=> 2-Hydroxy-2,4-pentadienoate + Fumarate (R06789, EC 3.7.1.14). Catalysed by 2-hydroxy-6-oxonona-2,4-dienedioate hydrolase: HALDL1_15825.
Phenylacetyl-CoA <=> 2-(1,2-Epoxy-1,2-dihydrophenyl)acetyl-CoA. Phenylacetyl-CoA + Oxygen + NADPH + H+ <=> 2-(1,2-Epoxy-1,2-dihydrophenyl)acetyl-CoA + H2O + NADP+ (R09838, EC 1.14.13.149). Catalysed by ring-1,2-phenylacetyl-CoA epoxidase subunit PaaA: HALDL1_07890; ring-1,2-phenylacetyl-CoA epoxidase subunit PaaB: HALDL1_07895; ring-1,2-phenylacetyl-CoA epoxidase subunit PaaC: HALDL1_07900.
(3S)-3-Hydroxyadipyl-CoA <=> 3-Oxoadipyl-CoA. (3S)-3-Hydroxyadipyl-CoA + NAD+ <=> 3-Oxoadipyl-CoA + NADH + H+ (R06941, EC 1.1.1.157). Catalysed by 3-hydroxybutyryl-CoA dehydrogenase: HALDL1_07585, HALDL1_07785.
3-Oxoadipyl-CoA <=> Succinyl-CoA. Succinyl-CoA + Acetyl-CoA <=> CoA + 3-Oxoadipyl-CoA (R00829, EC 2.3.1.16). Catalysed by acetyl-CoA acyltransferase: HALDL1_15175.
3-Hydroxy-L-kynurenine <=> 3-Hydroxyanthranilate. 3-Hydroxy-L-kynurenine + H2O <=> 3-Hydroxyanthranilate + L-Alanine (R02668, EC 3.7.1.3). Catalysed by kynureninase: HALDL1_08925.
Nicotinate D-ribonucleotide <=> Deamino-NAD+. ATP + Nicotinate D-ribonucleotide <=> Diphosphate + Deamino-NAD+ (R03005, EC 2.7.7.1). Catalysed by nicotinamide-nucleotide adenylyltransferase: HALDL1_05685.
Deamino-NAD+ <=> NAD+. ATP + Deamino-NAD+ + Ammonia <=> AMP + Diphosphate + NAD+ (R00189, EC 6.3.1.5). Catalysed by NAD+ synthase: HALDL1_15065.
L-Leucine <=> 4-Methyl-2-oxopentanoate. L-Leucine + 2-Oxoglutarate <=> 4-Methyl-2-oxopentanoate + L-Glutamate (R01090, EC 2.6.1.42). Catalysed by branched-chain amino acid aminotransferase: HALDL1_06075, HALDL1_15510.

Name of this pathway: Metabolic pathways - Halobacterium sp. DL1
KEGG pathway hdl01100
